Path2Models BMID000000140350: Folate biosynthesis
Organism: Clavibacter michiganensis subsp. michiganensis (strain NCPPB 382)
14 reactions and 8 genes.
The model assigns no subsystems; reactions are grouped by the KEGG pathway of their KEGG reaction, so a group may be only a fragment of its pathway. Arrows are two-way because the pipeline did not curate directions.

reaction | equation | compartment | EC | gene rule | PMID
chorismate:L-glutamine aminotransferase | chorismate(2-) + L-glutamine zwitterion ⇌ 4-amino-4-deoxychorismate(1-) + L-glutamate | intracellular | 2.6.1.85 | CMM_0014 | -
Tetrahydrofolyl-[Glu](n):L-glutamate gamma-ligase (ADP-forming) | Tetrahydrofolyl-[Glu](n) + ATP + L-glutamate ⇌ Tetrahydrofolyl-[Glu](n) + ADP + phosphate | intracellular | 6.3.2.17 | CMM_1483 | -
Tetrahydrofolate:L-glutamate gamma-ligase (ADP-forming) | ATP + (6S)-5,6,7,8-tetrahydrofolate + L-glutamate ⇌ a tetrahydrofolate-glutamate + ADP + phosphate | intracellular | 6.3.2.17 | CMM_1483 | -
7,8-dihydropteroate:L-glutamate ligase (ADP-forming) | H(+) + dihydrofolate(2-) + ADP + phosphate ⇌ ATP + L-glutamate + 7,8-dihydropteroate | intracellular | 6.3.2.12, 6.3.2.17 | CMM_1483 | -
2-amino-4-hydroxy-6-hydroxymethyl-7,8-dihydropteridine-diphosphate:4-aminobenzoate 2-amino-4-hydroxydihydropteridine-6-methenyltransferase | 2-Amino-4-hydroxy-6-hydroxymethyl-7,8-dihydropteridine diphosphate + 4-aminobenzoate ⇌ diphosphate(3-) + 7,8-dihydropteroate | intracellular | 2.5.1.15 | CMM_0846 | -
2-amino-4-hydroxy-6-hydroxymethyl-7,8-dihydropteridine:4-aminobenzoate 2-amino-4-hydroxydihydropteridine-6-methenyltransferase | H2O + 7,8-dihydropteroate ⇌ 4-aminobenzoate + 2-amino-6-(hydroxymethyl)-7,8-dihydropteridin-4-ol | intracellular | 2.5.1.15 | CMM_0846 | -
ATP:2-amino-4-hydroxy-6-hydroxymethyl-7,8-dihydropteridine 6'-pyrophosphotransferase | H(+) + 2-Amino-4-hydroxy-6-hydroxymethyl-7,8-dihydropteridine diphosphate + AMP ⇌ ATP + 2-amino-6-(hydroxymethyl)-7,8-dihydropteridin-4-ol | intracellular | 2.7.6.3 | CMM_0848 | -
2-amino-4-hydroxy-6-(D-erythro-1,2,3-trihydroxypropyl)-7,8-dihydropteridine glycolaldehyde-lyase | 7,8-dihydroneopterin ⇌ glycolaldehyde + 2-amino-6-(hydroxymethyl)-7,8-dihydropteridin-4-ol | intracellular | 4.1.2.25 | CMM_0848 | -
GTP 8,9-lyase (cyclic pyranopterin monophosphate-forming) | H2O + GTP ⇌ diphosphate(3-) + cyclic pyranopterin monophosphate hydrate | intracellular | 4.1.99.18 | CMM_2313 or CMM_2346 | -
R09395 | cyclic pyranopterin monophosphate hydrate + 2 a sulfur acceptor ⇌ Molybdopterin | intracellular | - | CMM_2311 | -
2-Amino-4-hydroxy-6-(erythro-1,2,3-trihydroxypropyl) dihydropteridine triphosphate hydrolase | H(+) + H2O + 7,8-dihydroneopterin 3'-triphosphate(4-) ⇌ 2,5-Diamino-6-(5'-triphosphoryl-3',4'-trihydroxy-2'-oxopentyl)- amino-4-oxopyrimidine | intracellular | 3.5.4.16 | CMM_0845 | -
2,5-Diaminopyrimidine nucleoside triphosphate mutase | H(+) + triaminopyrimidine triphosphate ⇌ 2,5-Diamino-6-(5'-triphosphoryl-3',4'-trihydroxy-2'-oxopentyl)- amino-4-oxopyrimidine | intracellular | 3.5.4.16 | CMM_0845 | -
GTP 8,9-hydrolase | H(+) + H2O + GTP ⇌ Formamidopyrimidine nucleoside triphosphate | intracellular | 3.5.4.16 | CMM_0845 | -
formamidopyrimidine nucleoside triphosphate amidohydrolase | H2O + Formamidopyrimidine nucleoside triphosphate ⇌ 2 H(+) + formate + triaminopyrimidine triphosphate | intracellular | 3.5.4.16 | CMM_0845 | -